Pathway: Methane metabolism - Methanobacterium sp. BRmetb2
KEGG pathway mett00680
Organism: Methanobacterium sp. BRmetb2 (Prokaryotes > Archaea > Methanobacteriota > Methanobacterium)
The steps and any description are KEGG's general ones. This genome's genes are matched to them by orthology.
Class: Metabolism > Energy metabolism

Methane is metabolized principally by methanotrophs and methanogens in the global carbon cycle. Methanotrophs consume methane as the only source of carbon, while methanogens produce methane as a metabolic byproduct. Methylotrophs, which are microorganisms that can obtain energy for growth by oxidizing one-carbon compounds, such as methanol and methane, are situated between methanotrophs and methanogens. Methanogens can obtain energy for growth by converting a limited number of substrates to methane under anaerobic conditions. Three types of methanogenic pathways are known: CO2 to methane, methanol to methane, and acetate to methane. Methanogens use 2-mercaptoethanesulfonate (CoM; coenzyme M) as the terminal methyl carrier in methanogenesis and have four enzymes for CoM biosynthesis. Coenzyme B-Coenzyme M heterodisulfide reductase (Hdr), requiring for the final reaction steps of methanogenic pathway, is divided into two types: cytoplasmic HdrABC in most methanogens and membrane-bound HdrED in Methanosarcina species. In methanotrophs and methyltrophs methane is oxidized to form formaldehyde, which is at the diverging point for further oxidation to CO2 for energy source and assimilation for biosynthesis. There are three pathways that convert formaldehyde to C2 or C3 compounds: serine pathway, ribulose monophosphate pathway, and xylulose monophosphate pathway. The first two pathways are found in prokaryotes and the third is found in yeast. As a special case of methylotrophs, various amines can be used as carbon sources in trimethylamine metabolism.

Acetyl-CoA pathway, CO2 => acetyl-CoA (module M00422, complete in this genome):
1. CO2 <=> CO. CO + H2O + 2 Oxidized ferredoxin <=> CO2 + 2 Reduced ferredoxin + 2 H+ (R07157, EC 1.2.7.4). Catalysed by anaerobic carbon-monoxide dehydrogenase, CODH/ACS complex subunit alpha: cdhA (CIT01_07270); anaerobic carbon-monoxide dehydrogenase, CODH/ACS complex subunit epsilon: CIT01_07275; anaerobic carbon-monoxide dehydrogenase iron sulfur subunit: CIT01_07410, CIT01_07415.
2. CO => Acetyl-CoA. Acetyl-CoA + 5,6,7,8-Tetrahydromethanopterin <=> CoA + 5-Methyl-5,6,7,8-tetrahydromethanopterin + CO (R09096). Catalysed by acetyl-CoA decarbonylase/synthase, CODH/ACS complex subunit beta: cdhC (CIT01_07280); acetyl-CoA decarbonylase/synthase, CODH/ACS complex subunit delta: cdhD (CIT01_07290); acetyl-CoA decarbonylase/synthase, CODH/ACS complex subunit gamma: CIT01_07295. Alternatively: Acetyl-CoA + Tetrahydrosarcinapterin <=> CoA + 5-Methyl-H4SPT + CO (R10219). Catalysed by acetyl-CoA decarbonylase/synthase, CODH/ACS complex subunit beta: cdhC; acetyl-CoA decarbonylase/synthase, CODH/ACS complex subunit delta: cdhD; acetyl-CoA decarbonylase/synthase, CODH/ACS complex subunit gamma: CIT01_07295.

Further reactions:
Glycine => L-Serine. 5,10-Methylenetetrahydrofolate + Glycine + H2O <=> Tetrahydrofolate + L-Serine (R00945, EC 2.1.2.1). Catalysed by glycine hydroxymethyltransferase: CIT01_05270.
2-Phospho-D-glycerate <=> Phosphoenolpyruvate. 2-Phospho-D-glycerate <=> Phosphoenolpyruvate + H2O (R00658, EC 4.2.1.11). Catalysed by enolase 1/2/3: eno (CIT01_08885).
Oxaloacetate => (S)-Malate. (S)-Malate + NAD+ <=> Oxaloacetate + NADH + H+ (R00342, EC 1.1.1.37). Catalysed by malate dehydrogenase: CIT01_09720.
Coenzyme M 7-mercaptoheptanoylthreonine-phosphate heterodisulfide => Coenzyme B + Coenzyme M. Coenzyme B + Coenzyme M + 2 Reduced ferredoxin + 2 CO2 + 2 H+ <=> Coenzyme M 7-mercaptoheptanoylthreonine-phosphate heterodisulfide + 2 Oxidized ferredoxin + 2 Formate (R11944, EC 1.8.98.6). Catalysed by formate dehydrogenase (coenzyme F420) beta subunit: CIT01_01080; formate dehydrogenase (coenzyme F420) alpha subunit: CIT01_01075.
(2R)-3-Sulfolactate => 3-Sulfopyruvate. (2R)-3-Sulfolactate + NAD+ <=> 3-Sulfopyruvate + NADH + H+ (R07136, EC 1.1.1.37). Catalysed by malate dehydrogenase: CIT01_09720.
Glycerone phosphate <=> D-Fructose 1,6-bisphosphate. D-Fructose 1,6-bisphosphate <=> Glycerone phosphate + D-Glyceraldehyde 3-phosphate (R01068, EC 4.1.2.13). Catalysed by fructose 1,6-bisphosphate aldolase/phosphatase: CIT01_07105; fructose-bisphosphate aldolase / 2-amino-3,7-dideoxy-D-threo-hept-6-ulosonate synthase: CIT01_09455.
D-Fructose 1,6-bisphosphate => D-Fructose 6-phosphate. D-Fructose 1,6-bisphosphate + H2O <=> D-Fructose 6-phosphate + Orthophosphate (R00762, EC 3.1.3.11). Catalysed by fructose 1,6-bisphosphate aldolase/phosphatase: CIT01_07105.
D-Ribulose 5-phosphate + Formaldehyde <=> D-arabino-Hex-3-ulose 6-phosphate (R05338, EC 4.1.2.43). Catalysed by 3-hexulose-6-phosphate synthase: CIT01_02340; bifunctional enzyme Fae/Hps: fae (CIT01_05685).
D-arabino-Hex-3-ulose 6-phosphate <=> D-Fructose 6-phosphate (R05339, EC 5.3.1.27). Catalysed by 6-phospho-3-hexuloisomerase: hxlB (CIT01_06195), CIT01_07665, hxlB (CIT01_10335).
L-Serine => 5,10-Methylenetetrahydromethanopterin. L-Serine + 5,6,7,8-Tetrahydromethanopterin <=> 5,10-Methylenetetrahydromethanopterin + Glycine + H2O (R09099, EC 2.1.2.1). Catalysed by glycine hydroxymethyltransferase: CIT01_05270.
CO2 => Formate. Formate + NADP+ <=> CO2 + NADPH + H+ (R00134, EC 1.17.1.10). Catalysed by formate dehydrogenase (NADP+) alpha subunit: CIT01_06250.
Formate => CO2. Formate + Coenzyme F420 <=> CO2 + Reduced coenzyme F420 (R10797, EC 1.17.98.3). Catalysed by formate dehydrogenase (coenzyme F420) beta subunit: CIT01_01080; formate dehydrogenase (coenzyme F420) alpha subunit: CIT01_01075.
5,6,7,8-Tetrahydromethanopterin + Formaldehyde => 5,10-Methylenetetrahydromethanopterin. 5,6,7,8-Tetrahydromethanopterin + Formaldehyde <=> 5,10-Methylenetetrahydromethanopterin + H2O (R08058, EC 4.2.1.147). Catalysed by bifunctional enzyme Fae/Hps: fae.
Methylamine => N-Methyl-L-glutamate. Methylamine + L-Glutamate <=> Ammonia + N-Methyl-L-glutamate (R01586, EC 2.1.1.21). Catalysed by methylamine---glutamate N-methyltransferase subunit A: CIT01_09710; methylamine---glutamate N-methyltransferase subunit B: CIT01_09705; methylamine---glutamate N-methyltransferase subunit C: CIT01_06995.

Modules complete in this genome:
Coenzyme M biosynthesis (M00358)
Methanogenesis, acetate => methane (M00357)
F420 biosynthesis, archaea (M00378)
Acetyl-CoA pathway, CO2 => acetyl-CoA (M00422)
2-Oxocarboxylic acid chain extension, 2-oxoglutarate => 2-oxoadipate => 2-oxopimelate => 2-oxosuberate (M00608)
Methanogenesis, CO2 => methane (M00567)
